KBase model GCF_000091325.1: Lipopolysaccharide Biosynthesis / Recycling
Organism: Shewanella violacea DSS12
10 reactions.
The model file names no subsystems; reactions are grouped by the subsystem or pathway that their identifiers have in BiGG, VMH, KEGG or MetaCyc, so a group may be only a fragment of its pathway.

reaction | equation | compartment | EC | gene rule | PMID
LPS heptose kinase I (LPS core synthesis) | ATP + heptosyl-heptosyl-kdo2-lipidA => ADP + 4 H+ + phospho-heptosyl-heptosyl-kdo2-lipidA | cytosol | - | - | -
heptosyltransferase III (LPS core synthesis) | ADP-L-glycero-D-manno-heptose + phospho-heptosyl-heptosyl-kdo2-lipidA => ADP + heptosyl-phospho-heptosyl-heptosyl-kdo2-lipidA | cytosol | - | - | -
LPS heptose kinase II (LPS core synthesis) | ATP + heptosyl-phospho-heptosyl-heptosyl-kdo2-lipidA => ADP + H+ + phospho-heptosyl-phospho-heptosyl-heptosyl-kdo2-lipidA | cytosol | - | - | -
3-deoxy-D-manno-octulosonic acid transferase III (LPS core biosynthesis) | CMP-KDO + phospho-heptosyl-phospho-heptosyl-heptosyl-kdo2-lipidA => CMP + H+ + kdo-phospho-heptosyl-phospho-heptosyl-heptosyl-kdo2-lipidA | cytosol | - | - | -
rhamnosyltransferase I (LPS core biosynthesis) | 4 H+ + dTDP-rhamnose + kdo-phospho-heptosyl-phospho-heptosyl-heptosyl-kdo2-lipidA => dTDP + inner core oligosaccharide lipid A | cytosol | - | - | -
glucosyltransferase I (LPS core synthesis) | UDP-glucose + inner core oligosaccharide lipid A => UDP + 4 H+ + glucosyl-inner core oligosaccharide lipid A | cytosol | - | - | -
galactosyltransferase I (LPS core synthesis) | UDP-glucose + glucosyl-inner core oligosaccharide lipid A => UDP + galactosyl-glucosyl-inner core oligosaccharide lipid A | cytosol | - | - | -
glucosyltransferase II (LPS core synthesis) | UDP-glucose + galactosyl-glucosyl-inner core oligosaccharide lipid A => UDP + glucosyl-galactosyl-glucosyl-inner core oligosaccharide lipid A | cytosol | - | - | -
glucosyltransferase III (LPS core synthesis) | UDP-glucose + glucosyl-galactosyl-glucosyl-inner core oligosaccharide lipid A => UDP + glucosyl-glucosyl-galactosyl-glucosyl-inner core oligosaccharide lipid A | cytosol | - | - | -
heptosyltransferase IV (LPS core synthesis) | ADP-L-glycero-D-manno-heptose + glucosyl-glucosyl-galactosyl-glucosyl-inner core oligosaccharide lipid A => ADP + core oligosaccharide lipid A | cytosol | - | - | -